Pathway: Metabolic pathways - Providencia lanzhouensis (part 6 of 8)
KEGG pathway plaz01100
Organism: Providencia lanzhouensis (Prokaryotes > Bacteria > Enterobacteria > Providencia)
Derived from the reference map by orthology, which does not show that the pathway is active here.

[Further reactions]
  (S)-Malate <=> Pyruvate + CO2. (S)-Malate + NADP+ <=> Pyruvate + CO2 + NADPH + H+ (R00216, EC 1.1.1.40). Catalysed by malate dehydrogenase (oxaloacetate-decarboxylating)(NADP+): maeB (ACIH2S_10580).
  sn-Glycerol 3-phosphate <=> 1-Acyl-sn-glycerol 3-phosphate. sn-Glycerol 3-phosphate + Acyl-CoA <=> 1-Acyl-sn-glycerol 3-phosphate + CoA (R00851, EC 2.3.1.15). Catalysed by glycerol-3-phosphate O-acyltransferase: plsB (ACIH2S_02060).
  1-Acyl-sn-glycerol 3-phosphate <=> Phosphatidate. Phosphatidate + CoA <=> 1-Acyl-sn-glycerol 3-phosphate + Acyl-CoA (R02241, EC 2.3.1.51). Catalysed by 1-acyl-sn-glycerol-3-phosphate acyltransferase: ACIH2S_15685.
  (S)-1-Pyrroline-5-carboxylate <=> L-Proline. L-Proline + NAD+ <=> (S)-1-Pyrroline-5-carboxylate + NADH + H+ (R01248, EC 1.5.1.2). Catalysed by pyrroline-5-carboxylate reductase: proC.
  1,6-Anhydro-N-acetyl-beta-muramate <=> N-Acetylmuramic acid 6-phosphate. ATP + 1,6-Anhydro-N-acetyl-beta-muramate + H2O <=> ADP + N-Acetylmuramic acid 6-phosphate (R12755, EC 2.7.1.170). Catalysed by anhydro-N-acetylmuramic acid kinase: anmK (ACIH2S_08310).
  Prephenate <=> L-Arogenate. Oxaloacetate + L-Arogenate <=> L-Aspartate + Prephenate (R01731, EC 2.6.1.57). Catalysed by aromatic-amino-acid transaminase: ACIH2S_02565.
  alpha-D-Glucose 6-phosphate <=> D-Glucose 1-phosphate. D-Glucose 1-phosphate <=> alpha-D-Glucose 6-phosphate (R00959, EC 5.4.2.2). Catalysed by phosphoglucomutase: pgm.
  L-Ornithine <=> D-Ornithine (R00672, EC 5.1.1.10). Catalysed by amino-acid racemase: ACIH2S_08520; amino-acid racemase: alr.
  L-Arogenate <=> L-Phenylalanine. L-Arogenate <=> L-Phenylalanine + H2O + CO2 (R00691, EC 4.2.1.51). Catalysed by chorismate mutase / prephenate dehydratase: pheA.
  N-Acetyl-D-glucosamine <=> N-Acetyl-D-glucosamine 6-phosphate. ATP + N-Acetyl-D-glucosamine <=> ADP + N-Acetyl-D-glucosamine 6-phosphate (R01201, EC 2.7.1.59). Catalysed by N-acetylglucosamine kinase: nagK (ACIH2S_00050).
  L-Ornithine <=> Putrescine. L-Ornithine <=> Putrescine + CO2 (R00670, EC 4.1.1.17). Catalysed by ornithine decarboxylase: ACIH2S_02520.
  UDP-glucuronate <=> UDP-D-galacturonate (R01385, EC 5.1.3.6). Catalysed by UDP-glucuronate 4-epimerase: ACIH2S_19260.
  Hexadecanoic acid <=> Palmitoyl-CoA. ATP + Hexadecanoic acid + CoA <=> AMP + Palmitoyl-CoA + Diphosphate (R01280, EC 6.2.1.3). Catalysed by long-chain-fatty-acid---CoA ligase: fadD (ACIH2S_09025), ACIH2S_14140.
  Ubiquinone + NADH + H+ => Ubiquinol + NAD+. Ubiquinone + NADH + H+ + 4 H+ <=> Ubiquinol + NAD+ + 4 H+ (R11945, EC 7.1.1.2). Catalysed by NADH-quinone oxidoreductase subunit A: ACIH2S_12170; NADH-quinone oxidoreductase subunit B: ACIH2S_12165; NADH-quinone oxidoreductase subunit E: nuoE (ACIH2S_12155); NADH-quinone oxidoreductase subunit F: nuoF (ACIH2S_12150); NADH-quinone oxidoreductase subunit G: nuoG (ACIH2S_12145); NADH-quinone oxidoreductase subunit H: nuoH (ACIH2S_12140); NADH-quinone oxidoreductase subunit I: nuoI (ACIH2S_12135); NADH-quinone oxidoreductase subunit J: nuoJ (ACIH2S_12130); NADH-quinone oxidoreductase subunit K: nuoK (ACIH2S_12125); NADH-quinone oxidoreductase subunit L: nuoL (ACIH2S_12120); NADH-quinone oxidoreductase subunit M: nuoM (ACIH2S_12115); NADH-quinone oxidoreductase subunit N: nuoN (ACIH2S_12110); NADH-quinone oxidoreductase subunit C/D: nuoC (ACIH2S_12160).
  D-Ribose 5-phosphate <=> 5-Phospho-alpha-D-ribose 1-diphosphate. ATP + D-Ribose 5-phosphate <=> AMP + 5-Phospho-alpha-D-ribose 1-diphosphate (R01049, EC 2.7.6.1). Catalysed by ribose-phosphate pyrophosphokinase: prs (ACIH2S_08685).
  2-Oxoadipate <=> Glutaryl-CoA. 2-Oxoadipate + CoA + NAD+ <=> Glutaryl-CoA + CO2 + NADH + H+ (R01933, EC 1.2.1.-). Catalysed by dihydrolipoyl dehydrogenase: lpdA; 2-oxoglutarate dehydrogenase E2 component (dihydrolipoamide succinyltransferase): odhB.
  Malonyl-[acyl-carrier protein] + Hexadecanoyl-[acp] <=> 3-Oxostearoyl-[acp]. Hexadecanoyl-[acp] + Malonyl-[acyl-carrier protein] <=> 3-Oxostearoyl-[acp] + Acyl-carrier protein + CO2 (R07762, EC 2.3.1.179, 2.3.1.41). Catalysed by 3-oxoacyl-[acyl-carrier-protein] synthase I: fabB; 3-oxoacyl-[acyl-carrier-protein] synthase II: fabF.
  3-Oxostearoyl-[acp] <=> (3R)-3-Hydroxyoctadecanoyl-[acyl-carrier protein]. 3-Oxostearoyl-[acp] + NADPH + H+ <=> (3R)-3-Hydroxyoctadecanoyl-[acyl-carrier protein] + NADP+ (R07763, EC 1.1.1.100). Catalysed by 3-oxoacyl-[acyl-carrier protein] reductase: fabG.
  (3R)-3-Hydroxyoctadecanoyl-[acyl-carrier protein] <=> (2E)-Octadecenoyl-[acp]. (3R)-3-Hydroxyoctadecanoyl-[acyl-carrier protein] <=> (2E)-Octadecenoyl-[acp] + H2O (R07764, EC 2.3.1.-, 4.2.1.-). Catalysed by 3-hydroxyacyl-[acyl-carrier-protein] dehydratase: fabZ.
  Octanoic acid <=> [Lipoyl-carrier protein E2]-N6-octanoyl-L-lysine. ATP + Octanoic acid + Lipoyl-carrier protein E2 <=> [Lipoyl-carrier protein E2]-N6-octanoyl-L-lysine + AMP + Diphosphate (R12429, EC 6.3.1.20). Catalysed by lipoate---protein ligase: ACIH2S_08125.
  CoA <=> Acyl-carrier protein. CoA + Apo-[acyl-carrier protein] <=> Adenosine 3',5'-bisphosphate + Acyl-carrier protein (R01625, EC 2.7.8.7). Catalysed by holo-[acyl-carrier protein] synthase: acpS (ACIH2S_13175).
  Acyl-carrier protein <=> Pantetheine 4'-phosphate. Acyl-carrier protein + H2O <=> Pantetheine 4'-phosphate + Apo-[acyl-carrier protein] (R01623, EC 3.1.4.14). Catalysed by acyl carrier protein phosphodiesterase: ACIH2S_03790.
  Pantetheine 4'-phosphate <=> Dephospho-CoA. Dephospho-CoA + H2O <=> Pantetheine 4'-phosphate + AMP (R03036, EC 3.6.1.9). Catalysed by nucleoside triphosphate diphosphatase: mazG (ACIH2S_14785).
  Acetoacetyl-CoA <=> (S)-3-Hydroxybutanoyl-CoA. (S)-3-Hydroxybutanoyl-CoA + NADP+ <=> Acetoacetyl-CoA + NADPH + H+ (R01976, EC 1.1.1.157). Catalysed by 3-hydroxybutyryl-CoA dehydrogenase: ACIH2S_00985.
  (S)-3-Hydroxybutanoyl-CoA <=> (R)-3-Hydroxybutanoyl-CoA (R03276, EC 5.1.2.3). Catalysed by 3-hydroxyacyl-CoA dehydrogenase / enoyl-CoA hydratase / 3-hydroxybutyryl-CoA epimerase: fadJ; 3-hydroxyacyl-CoA dehydrogenase / enoyl-CoA hydratase / 3-hydroxybutyryl-CoA epimerase / enoyl-CoA isomerase: fadB.
  Crotonoyl-CoA <=> Butanoyl-CoA. Butanoyl-CoA + NAD+ <=> Crotonoyl-CoA + NADH + H+ (R01171, EC 1.3.1.44). Catalysed by enoyl-[acyl-carrier protein] reductase / trans-2-enoyl-CoA reductase (NAD+): fabV.
  Propanoyl-CoA <=> Propanoyl phosphate. Propanoyl-CoA + Orthophosphate <=> Propanoyl phosphate + CoA (R00921, EC 2.3.1.8). Catalysed by phosphate acetyltransferase: pta; putative phosphotransacetylase: ACIH2S_16965.
  Propanoyl-CoA <=> 2-Methylacetoacetyl-CoA. Propanoyl-CoA + Acetyl-CoA <=> CoA + 2-Methylacetoacetyl-CoA (R00927, EC 2.3.1.16). Catalysed by acetyl-CoA acyltransferase: fadA, fadI.
  Fumarate <=> L-Aspartate. L-Aspartate <=> Fumarate + Ammonia (R00490, EC 4.3.1.1). Catalysed by aspartate ammonia-lyase: aspA (ACIH2S_16740).
  L-Glutamate <=> L-Glutamine. L-Glutamine + H2O <=> L-Glutamate + Ammonia (R00256, EC 3.5.1.2, 6.3.5.5). Catalysed by glutaminase: glsB (ACIH2S_04545); carbamoyl-phosphate synthase large subunit: carB; carbamoyl-phosphate synthase small subunit: carA.
  L-Glutamate <=> D-Glutamate (R00260, EC 5.1.1.3). Catalysed by glutamate racemase: murI (ACIH2S_18770).
  2-Oxoglutarate <=> L-Glutamate. 2 L-Glutamate + NADP+ <=> L-Glutamine + 2-Oxoglutarate + NADPH + H+ (R00114, EC 1.4.1.13). Catalysed by glutamate synthase (NADPH) small chain: ACIH2S_16135.
  L-Glutamate <=> (S)-1-Pyrroline-5-carboxylate. (S)-1-Pyrroline-5-carboxylate + NAD+ + 2 H2O <=> L-Glutamate + NADH + H+ (R00707, EC 1.2.1.88). Catalysed by RHH-type transcriptional regulator, proline utilization regulon repressor / proline dehydrogenase / delta 1-pyrroline-5-carboxylate dehydrogenase: putA.
  Glyoxylate <=> Glycolate. Glycolate + NADP+ <=> Glyoxylate + NADPH + H+ (R00465, EC 1.1.1.79). Catalysed by glyoxylate/hydroxypyruvate reductase: ghrA.
  (4R)-4-Hydroxy-2-oxoglutarate <=> L-erythro-4-Hydroxyglutamate. L-erythro-4-Hydroxyglutamate + 2-Oxoglutarate <=> (4R)-4-Hydroxy-2-oxoglutarate + L-Glutamate (R05052, EC 2.6.1.1). Catalysed by aspartate aminotransferase: ACIH2S_06540.
  L-erythro-4-Hydroxyglutamate <=> L-1-Pyrroline-3-hydroxy-5-carboxylate. L-1-Pyrroline-3-hydroxy-5-carboxylate + NAD+ + 2 H2O <=> L-erythro-4-Hydroxyglutamate + NADH + H+ (R04444, EC 1.2.1.88). Catalysed by RHH-type transcriptional regulator, proline utilization regulon repressor / proline dehydrogenase / delta 1-pyrroline-5-carboxylate dehydrogenase: putA.
  L-erythro-4-Hydroxyglutamate <=> L-1-Pyrroline-3-hydroxy-5-carboxylate. L-1-Pyrroline-3-hydroxy-5-carboxylate + NADP+ + 2 H2O <=> L-erythro-4-Hydroxyglutamate + NADPH + H+ (R04445, EC 1.2.1.88). Catalysed by RHH-type transcriptional regulator, proline utilization regulon repressor / proline dehydrogenase / delta 1-pyrroline-5-carboxylate dehydrogenase: putA.
  L-erythro-4-Hydroxyglutamate <=> L-4-Hydroxyglutamate semialdehyde. L-erythro-4-Hydroxyglutamate + NADH + H+ <=> L-4-Hydroxyglutamate semialdehyde + NAD+ + H2O (R05051, EC 1.2.1.88). Catalysed by RHH-type transcriptional regulator, proline utilization regulon repressor / proline dehydrogenase / delta 1-pyrroline-5-carboxylate dehydrogenase: putA.
  Pyridoxine <=> Pyridoxine phosphate. ATP + Pyridoxine <=> ADP + Pyridoxine phosphate (R01909, EC 2.7.1.35). Catalysed by pyridoxine kinase: pdxY (ACIH2S_08325), pdxK (ACIH2S_08990).
  Glycine <=> L-2-Amino-3-oxobutanoic acid. Acetyl-CoA + Glycine <=> CoA + L-2-Amino-3-oxobutanoic acid (R00371, EC 2.3.1.29). Catalysed by glycine C-acetyltransferase: ACIH2S_19125.
  Glycine <=> L-Threonine. L-Threonine <=> Glycine + Acetaldehyde (R00751, EC 4.1.2.48). Catalysed by threonine aldolase: ACIH2S_09535, ACIH2S_16390.
  L-Threonine <=> L-2-Amino-3-oxobutanoic acid. L-Threonine + NAD+ <=> L-2-Amino-3-oxobutanoic acid + NADH + H+ (R01465, EC 1.1.1.103). Catalysed by threonine 3-dehydrogenase: tdh (ACIH2S_19120).
  Ammonia <=> Hydroxylamine. Ammonia + NAD+ + H2O <=> Hydroxylamine + NADH + H+ (R00143, EC 1.7.99.1). Catalysed by hydroxylamine reductase: hcp (ACIH2S_14240).
  Ammonia <=> Carbamoyl phosphate. ATP + Ammonia + HCO3- <=> ADP + Carbamoyl phosphate + H2O (R00150, EC 2.7.2.2). Catalysed by carbamate kinase: ACIH2S_13620.
  alpha-Aminopropiononitrile <=> Alanine. alpha-Aminopropiononitrile + 2 H2O <=> Alanine + Ammonia (R03542, EC 3.5.5.1). Catalysed by nitrilase: ACIH2S_02325.
  gamma-Amino-gamma-cyanobutanoate <=> Glutamate. gamma-Amino-gamma-cyanobutanoate + 2 H2O <=> Glutamate + Ammonia (R01887, EC 3.5.5.1). Catalysed by nitrilase: ACIH2S_02325.
  Acetate <=> Acetyl adenylate. ATP + Acetate <=> Diphosphate + Acetyl adenylate (R00316, EC 6.2.1.1). Catalysed by acetyl-CoA synthetase: acs.
  Acetyl adenylate <=> Acetyl-CoA. Acetyl adenylate + CoA <=> AMP + Acetyl-CoA (R00236, EC 6.2.1.1). Catalysed by acetyl-CoA synthetase: acs.
  Acetaldehyde <=> Phosphonoacetaldehyde. Phosphonoacetaldehyde + H2O <=> Acetaldehyde + Orthophosphate (R00747, EC 3.11.1.1). Catalysed by phosphonoacetaldehyde hydrolase: phnX (ACIH2S_17605).
  Acetyl phosphate <=> Acetate. Acetyl phosphate + H2O <=> Acetate + Orthophosphate (R00317, EC 3.6.1.7). Catalysed by acylphosphatase: ACIH2S_06670.
  Pyruvate <=> Acetyl-CoA. Pyruvate + CoA + NAD+ <=> Acetyl-CoA + CO2 + NADH + H+ (R00209, EC 1.2.1.104). Catalysed by pyruvate dehydrogenase E1 component: aceE (ACIH2S_13975); dihydrolipoyl dehydrogenase: lpdA; pyruvate dehydrogenase E2 component (dihydrolipoyllysine-residue acetyltransferase): aceF (ACIH2S_13970).
  Pyruvate <=> Acetyl-CoA. Acetyl-CoA + Formate <=> CoA + Pyruvate (R00212, EC 2.3.1.54). Catalysed by formate C-acetyltransferase: pflB (ACIH2S_06365).
  Pyruvate <=> (R)-Lactate. (R)-Lactate + NAD+ <=> Pyruvate + NADH + H+ (R00704, EC 1.1.1.28). Catalysed by D-lactate dehydrogenase (quinone): dld (ACIH2S_11490); D-lactate dehydrogenase: ACIH2S_09125.
  Pyruvate <=> L-Cysteine. L-Cysteine + H2O <=> Hydrogen sulfide + Pyruvate + Ammonia (R00782, EC 4.4.1.13). Catalysed by cysteine-S-conjugate beta-lyase: metC.
  L-Cystine <=> Thiocysteine. L-Cystine + H2O <=> Pyruvate + Ammonia + Thiocysteine (R02408, EC 4.4.1.13). Catalysed by cysteine-S-conjugate beta-lyase: metC.
  L-Cysteate <=> 3-Sulfopyruvate. L-Cysteate + 2-Oxoglutarate <=> 3-Sulfopyruvate + L-Glutamate (R02433, EC 2.6.1.1). Catalysed by aspartate aminotransferase: ACIH2S_06540.
  D-Alanine <=> D-Alanyl-D-alanine. ATP + 2 D-Alanine <=> ADP + Orthophosphate + D-Alanyl-D-alanine (R01150, EC 6.3.2.4). Catalysed by D-alanine-D-alanine ligase: ddlA (ACIH2S_09365), ACIH2S_14065.
  Pyruvate <=> Mercaptopyruvate. Mercaptopyruvate + Thioredoxin <=> Hydrogen sulfide + Pyruvate + Thioredoxin disulfide (R03105, EC 2.8.1.2). Catalysed by thiosulfate/3-mercaptopyruvate sulfurtransferase: sseA (ACIH2S_05635).
  L-Cysteine <=> D-Cysteine (R00903, EC 5.1.1.10). Catalysed by amino-acid racemase: ACIH2S_08520; amino-acid racemase: alr.
  D-Cysteine <=> Pyruvate. D-Cysteine + H2O <=> Hydrogen sulfide + Ammonia + Pyruvate (R01874, EC 4.4.1.15). Catalysed by D-cysteine desulfhydrase: ACIH2S_09400.
  Pyruvate <=> Acetate. Pyruvate + Ubiquinone + H2O <=> Acetate + Ubiquinol + CO2 (R03145, EC 1.2.5.1). Catalysed by pyruvate dehydrogenase (quinone): poxB (ACIH2S_01075).
  3-Sulfinylpyruvate <=> 3-Sulfino-L-alanine. 3-Sulfino-L-alanine + 2-Oxoglutarate <=> 3-Sulfinylpyruvate + L-Glutamate (R02619, EC 2.6.1.1). Catalysed by aspartate aminotransferase: ACIH2S_06540.
  L-Cysteine + [Enzyme]-cysteine <=> [Enzyme]-S-sulfanylcysteine. [Enzyme]-cysteine + L-Cysteine <=> [Enzyme]-S-sulfanylcysteine + L-Alanine (R07460, EC 2.8.1.7). Catalysed by cysteine desulfurase: ACIH2S_12765.
  3-Sulfino-L-alanine <=> Hypotaurine. 3-Sulfino-L-alanine <=> Hypotaurine + CO2 (R02466, EC 4.1.1.15). Catalysed by glutamate decarboxylase: ACIH2S_18840.
  Taurine <=> L-Cysteate. L-Cysteate <=> Taurine + CO2 (R01682, EC 4.1.1.15). Catalysed by glutamate decarboxylase: ACIH2S_18840.
  Pyruvate <=> (R)-Lactate. (R)-Lactate + Quinone <=> Pyruvate + Hydroquinone (R11591, EC 1.1.5.12). Catalysed by D-lactate dehydrogenase (quinone): dld.
  Mercaptopyruvate <=> L-Cysteine. L-Cysteine + 2-Oxoglutarate <=> Mercaptopyruvate + Glutamate (R00896, EC 2.6.1.1). Catalysed by aspartate aminotransferase: ACIH2S_06540.
  Methylglyoxal <=> Hydroxyacetone. Methylglyoxal + NADPH + H+ <=> Hydroxyacetone + NADP+ (R02528, EC 1.1.1.-). Catalysed by NADP-dependent alcohol dehydrogenase: ACIH2S_09445.
  Phosphoenolpyruvate <=> Pyruvate. Nucleoside triphosphate + Pyruvate <=> NDP + Phosphoenolpyruvate (R02320, EC 2.7.1.40). Catalysed by pyruvate kinase: pykF, pyk.
  Oxaloacetate <=> L-Aspartate. L-Aspartate + H2O + Oxygen <=> Oxaloacetate + Ammonia + Hydrogen peroxide (R00357, EC 1.4.3.16). Catalysed by L-aspartate oxidase: nadB.
  2-Oxoglutarate <=> Succinyl-CoA. 2-Oxoglutarate + CoA + NAD+ <=> Succinyl-CoA + CO2 + NADH + H+ (R08549, EC 1.2.1.105). Catalysed by 2-oxoglutarate dehydrogenase E1 component: sucA; dihydrolipoyl dehydrogenase: lpdA; 2-oxoglutarate dehydrogenase E2 component (dihydrolipoamide succinyltransferase): odhB.
  D-Glutamate <=> D-Glutamine. D-Glutamine + H2O <=> D-Glutamate + Ammonia (R01579, EC 3.5.1.2). Catalysed by glutaminase: glsB.
  L-Glutamine <=> D-Glutamine (R00579, EC 5.1.1.10). Catalysed by amino-acid racemase: ACIH2S_08520; amino-acid racemase: alr.
  5'-Methylthioadenosine <=> 5'-S-Methyl-5'-thioinosine. 5'-Methylthioadenosine + H2O <=> 5'-S-Methyl-5'-thioinosine + Ammonia (R09660, EC 3.5.4.31). Catalysed by 5-methylthioadenosine/S-adenosylhomocysteine deaminase: ACIH2S_03620.
  Succinate semialdehyde <=> 2,4-Dihydroxyhept-2-enedioate. Succinate semialdehyde + Pyruvate <=> 2,4-Dihydroxyhept-2-enedioate (R01647, EC 4.1.2.52). Catalysed by 4-hydroxy-2-oxoheptanedioate aldolase: hpaI (ACIH2S_04220).
  2-Methylprop-2-enoyl-CoA <=> (S)-3-Hydroxyisobutyryl-CoA. 2-Methylprop-2-enoyl-CoA + H2O <=> (S)-3-Hydroxyisobutyryl-CoA (R04224, EC 4.2.1.17). Catalysed by enoyl-CoA hydratase: paaF; 3-hydroxyacyl-CoA dehydrogenase / enoyl-CoA hydratase / 3-hydroxybutyryl-CoA epimerase: fadJ; 3-hydroxyacyl-CoA dehydrogenase / enoyl-CoA hydratase / 3-hydroxybutyryl-CoA epimerase / enoyl-CoA isomerase: fadB.
  (9Z,12Z,15Z)-Octadecatrienoic acid <=> Phosphatidylcholine. Phosphatidylcholine + H2O <=> 1-Acyl-sn-glycero-3-phosphocholine + (9Z,12Z,15Z)-Octadecatrienoic acid (R07859, EC 3.1.1.4). Catalysed by phospholipase A1/A2: pldA (ACIH2S_18165).
  (9Z,12Z,15Z)-Octadecatrienoic acid <=> Phosphatidylcholine. Phosphatidylcholine + H2O <=> 2-Acyl-sn-glycero-3-phosphocholine + (9Z,12Z,15Z)-Octadecatrienoic acid (R07860, EC 3.1.1.32). Catalysed by phospholipase A1/A2: pldA.
  D-Phenylalanine <=> Phenylpyruvate. D-Phenylalanine + H2O + Quinone <=> Phenylpyruvate + Ammonia + Hydroquinone (R01374, EC 1.4.5.1). Catalysed by D-amino-acid dehydrogenase: ACIH2S_10120, ACIH2S_15060.
  Phenylacetic acid <=> Phenylacetaldehyde. Phenylacetaldehyde + NAD+ + H2O <=> Phenylacetic acid + NADH + H+ (R02536, EC 1.2.1.39). Catalysed by phenylacetaldehyde dehydrogenase: ACIH2S_02835.
  2,5-Dihydroxybenzoate <=> Maleylpyruvate. 2,5-Dihydroxybenzoate + Oxygen <=> Maleylpyruvate (R02656, EC 1.13.11.4). Catalysed by gentisate 1,2-dioxygenase: ACIH2S_02315.
  L-Phenylalanine <=> N-Acetyl-L-phenylalanine. Acetyl-CoA + L-Phenylalanine <=> CoA + N-Acetyl-L-phenylalanine (R00693, EC 2.3.1.53). Catalysed by L-phenylalanine/L-methionine N-acetyltransferase: ACIH2S_03430.
  4-Hydroxyphenylacetaldehyde <=> 4-Hydroxyphenylacetate. 4-Hydroxyphenylacetaldehyde + NAD+ + H2O <=> 4-Hydroxyphenylacetate + NADH + H+ (R02695, EC 1.2.1.39). Catalysed by phenylacetaldehyde dehydrogenase: ACIH2S_02835.
  4-Hydroxyphenylacetate <=> 3,4-Dihydroxyphenylacetate. 4-Hydroxyphenylacetate + Oxygen + NADH + H+ <=> 3,4-Dihydroxyphenylacetate + NAD+ + H2O (R02698, EC 1.14.14.9). Catalysed by 4-hydroxyphenylacetate 3-monooxygenase: hpaB (ACIH2S_04205); flavin reductase (NADH): hpaC.
  Itaconate <=> Itaconyl-CoA. ATP + Itaconate + CoA <=> ADP + Orthophosphate + Itaconyl-CoA (R02404, EC 6.2.1.5). Catalysed by succinyl-CoA synthetase alpha subunit: sucD; succinyl-CoA synthetase beta subunit: sucC.
  Glycerone phosphate <=> Methylglyoxal. Glycerone phosphate <=> Methylglyoxal + Orthophosphate (R01016, EC 4.2.3.3). Catalysed by methylglyoxal synthase: ACIH2S_06655.
  D-Ribulose 5-phosphate <=> D-Ribulose. ATP + D-Ribulose <=> ADP + D-Ribulose 5-phosphate (R01526, EC 2.7.1.47). Catalysed by D-ribulokinase: ACIH2S_07880.
  D-Ribulose <=> Ribitol. Ribitol + NAD+ <=> D-Ribulose + NADH + H+ (R01895, EC 1.1.1.56). Catalysed by ribitol 2-dehydrogenase: ACIH2S_07885.
  GTP <=> GMP. GTP + H2O <=> GMP + Diphosphate (R00426, EC 3.6.1.9). Catalysed by nucleoside triphosphate diphosphatase: mazG.
  GTP <=> Guanosine 3'-diphosphate 5'-triphosphate. ATP + GTP <=> AMP + Guanosine 3'-diphosphate 5'-triphosphate (R00429, EC 2.7.6.5). Catalysed by GTP pyrophosphokinase: relA (ACIH2S_14790); GTP diphosphokinase / guanosine-3',5'-bis(diphosphate) 3'-diphosphatase: spoT (ACIH2S_01410).
  Guanosine 3'-diphosphate 5'-triphosphate <=> Guanosine 3',5'-bis(diphosphate). Guanosine 3'-diphosphate 5'-triphosphate + H2O <=> Guanosine 3',5'-bis(diphosphate) + Orthophosphate (R03409, EC 3.6.1.11, 3.6.1.40). Catalysed by exopolyphosphatase / guanosine-5'-triphosphate,3'-diphosphate pyrophosphatase: ppx (ACIH2S_10755), gppA (ACIH2S_18390).
  Guanosine 3',5'-bis(diphosphate) <=> GDP. Guanosine 3',5'-bis(diphosphate) + H2O <=> GDP + Diphosphate (R00336, EC 3.1.7.2). Catalysed by GTP diphosphokinase / guanosine-3',5'-bis(diphosphate) 3'-diphosphatase: spoT.
  GDP <=> GTP. GTP + Pyruvate <=> GDP + Phosphoenolpyruvate (R00430, EC 2.7.1.40). Catalysed by pyruvate kinase: pykF, pyk.
  GTP <=> 3',5'-Cyclic GMP. GTP <=> 3',5'-Cyclic GMP + Diphosphate (R00434, EC 4.6.1.1). Catalysed by adenylate cyclase, class 1: ACIH2S_18260; adenylate cyclase, class 2: ACIH2S_11305.
  GMP <=> Guanosine. ATP + Guanosine <=> ADP + GMP (R01228, EC 2.7.1.73). Catalysed by inosine kinase: ACIH2S_14675.
  Guanine <=> GMP. GMP + Diphosphate <=> Guanine + 5-Phospho-alpha-D-ribose 1-diphosphate (R01229, EC 2.4.2.22, 2.4.2.8). Catalysed by hypoxanthine phosphoribosyltransferase: hpt (ACIH2S_14885); xanthine phosphoribosyltransferase: gpt (ACIH2S_04715).
  Xanthine <=> Xanthosine 5'-phosphate. Xanthosine 5'-phosphate + Diphosphate <=> Xanthine + 5-Phospho-alpha-D-ribose 1-diphosphate (R02142, EC 2.4.2.22, 2.4.2.8). Catalysed by hypoxanthine phosphoribosyltransferase: hpt; xanthine phosphoribosyltransferase: gpt.
  Xanthosine 5'-phosphate <=> Xanthosine. Xanthosine 5'-phosphate + H2O <=> Xanthosine + Orthophosphate (R02719, EC 3.1.3.5). Catalysed by 5'-nucleotidase: ACIH2S_11345; 5'/3'-nucleotidase: surE; 5'-nucleotidase / UDP-sugar diphosphatase: ushA.
  Xanthosine <=> Xanthine. Xanthosine + Orthophosphate <=> Xanthine + alpha-D-Ribose 1-phosphate (R02297, EC 2.4.2.1). Catalysed by purine-nucleoside phosphorylase: ACIH2S_19245; purine-nucleoside phosphorylase: deoD.
  dGTP <=> dGMP. dGTP + H2O <=> dGMP + Diphosphate (R01855, EC 3.6.1.-). Catalysed by XTP/dITP diphosphohydrolase: rdgB (ACIH2S_04565).
  dGTP <=> Deoxyguanosine. dGTP + H2O <=> Deoxyguanosine + Triphosphate (R01856, EC 3.1.5.1). Catalysed by dGTPase: dgt (ACIH2S_14800).
  Deoxyguanosine <=> dGMP. dGMP + H2O <=> Deoxyguanosine + Orthophosphate (R01968, EC 3.1.3.5, 3.1.3.89). Catalysed by 5'-nucleotidase: ACIH2S_11345; 5'/3'-nucleotidase: surE; 5'-deoxynucleotidase: yfbR (ACIH2S_12190); 5'-nucleotidase / UDP-sugar diphosphatase: ushA.
  Deoxyguanosine <=> Guanine. Deoxyguanosine + Orthophosphate <=> Guanine + 2-Deoxy-D-ribose 1-phosphate (R01969, EC 2.4.2.1). Catalysed by purine-nucleoside phosphorylase: ACIH2S_19245; purine-nucleoside phosphorylase: deoD.
  GTP <=> dGTP. GTP + Formate <=> dGTP + CO2 + H2O (R11633, EC 1.1.98.6). Catalysed by ribonucleoside-triphosphate reductase (formate): nrdD (ACIH2S_17680).
  Dihydrofolate <=> Folate. Dihydrofolate + NAD+ <=> Folate + NADH + H+ (R02235, EC 1.5.1.3). Catalysed by dihydrofolate reductase: folA; dihydrofolate reductase (trimethoprim resistance protein): dfrA32.
  Folate <=> Tetrahydrofolate. Tetrahydrofolate + 2 NAD+ <=> Folate + 2 NADH + 2 H+ (R00937, EC 1.5.1.3). Catalysed by dihydrofolate reductase: folA; dihydrofolate reductase (trimethoprim resistance protein): dfrA32.
  Tetrahydrofolate <=> 10-Formyltetrahydrofolate. 10-Formyltetrahydrofolate + H2O <=> Formate + Tetrahydrofolate (R00944, EC 3.5.1.10). Catalysed by formyltetrahydrofolate deformylase: purU (ACIH2S_10040).
  Folinic acid <=> 5,10-Methenyltetrahydrofolate. ATP + Folinic acid + H+ <=> ADP + Orthophosphate + 5,10-Methenyltetrahydrofolate (R02301, EC 6.3.3.2). Catalysed by 5-formyltetrahydrofolate cyclo-ligase: ACIH2S_13900.
  Tetrahydrofolate <=> 10-Formyltetrahydrofolate. L-Methionyl-tRNA + 10-Formyltetrahydrofolate <=> Tetrahydrofolate + N-Formylmethionyl-tRNA (R03940, EC 2.1.2.9). Catalysed by methionyl-tRNA formyltransferase: fmt (ACIH2S_18520).
  Tetrahydrofolate <=> 5,10-Methenyltetrahydrofolate. 5'-Phosphoribosylglycinamide + 5,10-Methenyltetrahydrofolate + H2O <=> 5'-Phosphoribosyl-N-formylglycinamide + Tetrahydrofolate (R04326, EC 2.1.2.2). Catalysed by phosphoribosylglycinamide formyltransferase 1: purN.
  Folate <=> Tetrahydrofolate. Tetrahydrofolate + 2 NADP+ <=> Folate + 2 NADPH + 2 H+ (R00940, EC 1.5.1.3). Catalysed by dihydrofolate reductase: folA; dihydrofolate reductase (trimethoprim resistance protein): dfrA32.
  Dihydrofolate <=> Folate. Dihydrofolate + NADP+ <=> Folate + NADPH + H+ (R02236, EC 1.5.1.3). Catalysed by dihydrofolate reductase: folA; dihydrofolate reductase (trimethoprim resistance protein): dfrA32.
  L-Methionine <=> Methanethiol. O-Acetyl-L-homoserine + Methanethiol <=> L-Methionine + Acetate (R00651, EC 2.5.1.49). Catalysed by O-acetylhomoserine (thiol)-lyase: ACIH2S_02230.
  Thiosulfate <=> Sulfite. Thiosulfate + Cyanide ion <=> Sulfite + Thiocyanate (R01931, EC 2.8.1.1). Catalysed by thiosulfate/3-mercaptopyruvate sulfurtransferase: sseA; thiosulfate sulfurtransferase: glpE (ACIH2S_01130).
  P1,P4-Bis(5'-adenosyl)tetraphosphate <=> ADP. P1,P4-Bis(5'-adenosyl)tetraphosphate + H2O <=> 2 ADP (R00125, EC 3.6.1.41). Catalysed by bis(5'-nucleosyl)-tetraphosphatase (symmetrical): apaH (ACIH2S_15665).
  AMP <=> Adenine. AMP + H2O <=> Adenine + D-Ribose 5-phosphate (R00182, EC 3.2.2.4). Catalysed by AMP nucleosidase: ACIH2S_09285; pyrimidine/purine-5'-nucleotide nucleosidase: ppnN (ACIH2S_15470).
  Adenosine <=> Adenine. Adenosine + Orthophosphate <=> Adenine + alpha-D-Ribose 1-phosphate (R01561, EC 2.4.2.1). Catalysed by purine-nucleoside phosphorylase: ACIH2S_19245; purine-nucleoside phosphorylase: deoD; purine-nucleoside/S-methyl-5'-thioadenosine phosphorylase / adenosine deaminase: yfiH.
  AMP <=> Adenine. AMP + Diphosphate <=> Adenine + 5-Phospho-alpha-D-ribose 1-diphosphate (R00190, EC 2.4.2.7). Catalysed by adenine phosphoribosyltransferase: apt (ACIH2S_14715).
  ATP <=> AMP. ATP + H2O <=> AMP + Diphosphate (R00087, EC 3.6.1.9). Catalysed by nucleoside triphosphate diphosphatase: mazG.
  ATP <=> 3',5'-Cyclic AMP. ATP <=> 3',5'-Cyclic AMP + Diphosphate (R00089, EC 4.6.1.1). Catalysed by adenylate cyclase, class 1: ACIH2S_18260; adenylate cyclase, class 2: ACIH2S_11305.
  3',5'-Cyclic AMP <=> AMP. 3',5'-Cyclic AMP + H2O <=> AMP (R00191, EC 3.1.4.53). Catalysed by 3',5'-cyclic-AMP phosphodiesterase: cpdA (ACIH2S_15705).
  dATP <=> dADP. dATP + Pyruvate <=> dADP + Phosphoenolpyruvate (R01138, EC 2.7.1.40). Catalysed by pyruvate kinase: pykF, pyk.
  dADP <=> dAMP. ATP + dAMP <=> ADP + dADP (R01547, EC 2.7.4.3). Catalysed by adenylate kinase: adk.
  dAMP <=> Deoxyadenosine. dAMP + H2O <=> Deoxyadenosine + Orthophosphate (R02088, EC 3.1.3.5, 3.1.3.89). Catalysed by 5'-nucleotidase: ACIH2S_11345; 5'/3'-nucleotidase: surE; 5'-deoxynucleotidase: yfbR; 5'-nucleotidase / UDP-sugar diphosphatase: ushA.
  Deoxyadenosine <=> Deoxyinosine. Deoxyadenosine + H2O <=> Deoxyinosine + Ammonia (R02556, EC 3.5.4.4). Catalysed by adenosine deaminase: add.
  Deoxyadenosine <=> Adenine. Deoxyadenosine + Orthophosphate <=> Adenine + 2-Deoxy-D-ribose 1-phosphate (R02557, EC 2.4.2.1). Catalysed by purine-nucleoside phosphorylase: ACIH2S_19245; purine-nucleoside phosphorylase: deoD.
  ATP <=> dATP. ATP + Formate <=> dATP + CO2 + H2O (R11634, EC 1.1.98.6). Catalysed by ribonucleoside-triphosphate reductase (formate): nrdD.
  Dimethyl sulfide <=> Dimethyl sulfoxide. Dimethyl sulfide + Menaquinone + H2O <=> Dimethyl sulfoxide + Menaquinol (R09501, EC 1.8.5.3). Catalysed by anaerobic dimethyl sulfoxide reductase subunit B: ACIH2S_00725, ACIH2S_11770; anaerobic dimethyl sulfoxide reductase subunit C: ACIH2S_00730, ACIH2S_11775.
  L-Methionine <=> Methanethiol. L-Methionine + H2O <=> Methanethiol + Ammonia + 2-Oxobutanoate (R00654, EC 4.4.1.11). Catalysed by methionine-gamma-lyase: ACIH2S_15220.
  L-Methionine <=> L-Methionine S-oxide. L-Methionine + Thioredoxin disulfide + H2O <=> L-Methionine S-oxide + Thioredoxin (R02025, EC 1.8.4.14). Catalysed by L-methionine (R)-S-oxide reductase: ACIH2S_10415.
  Cob(I)yrinate a,c diamide <=> Adenosyl cobyrinate a,c diamide. Cob(I)yrinate a,c diamide + ATP <=> Adenosyl cobyrinate a,c diamide + Triphosphate (R05220, EC 2.5.1.17). Catalysed by cob(I)alamin adenosyltransferase: cobO.
  1-(5'-Phosphoribosyl)-5-amino-4-imidazolecarboxamide <=> 5-Amino-4-imidazolecarboxyamide. 1-(5'-Phosphoribosyl)-5-amino-4-imidazolecarboxamide + Diphosphate <=> 5-Amino-4-imidazolecarboxyamide + 5-Phospho-alpha-D-ribose 1-diphosphate (R04378, EC 2.4.2.7). Catalysed by adenine phosphoribosyltransferase: apt.
  IMP <=> Inosine. ATP + Inosine <=> ADP + IMP (R01131, EC 2.7.1.73). Catalysed by inosine kinase: ACIH2S_14675.
  Inosine <=> Hypoxanthine. Inosine + H2O <=> Hypoxanthine + D-Ribose (R01770, EC 3.2.2.2). Catalysed by inosine/uridine nucleosidase: ACIH2S_02525.
  Hypoxanthine <=> Adenine. Adenine + H2O <=> Hypoxanthine + Ammonia (R01244, EC 3.5.4.2). Catalysed by adenine deaminase: ACIH2S_15035.
  Hypoxanthine <=> Deoxyinosine. Deoxyinosine + Orthophosphate <=> Hypoxanthine + 2-Deoxy-D-ribose 1-phosphate (R02748, EC 2.4.2.1). Catalysed by purine-nucleoside phosphorylase: ACIH2S_19245; purine-nucleoside phosphorylase: deoD.
  IMP <=> Hypoxanthine. IMP + Diphosphate <=> Hypoxanthine + 5-Phospho-alpha-D-ribose 1-diphosphate (R01132, EC 2.4.2.8). Catalysed by hypoxanthine phosphoribosyltransferase: hpt.
  Dimethylallyl diphosphate <=> tRNA containing 6-isopentenyladenosine. Dimethylallyl diphosphate + tRNA adenine <=> Diphosphate + tRNA containing 6-isopentenyladenosine (R01122, EC 2.5.1.75). Catalysed by tRNA dimethylallyltransferase: miaA (ACIH2S_18070).
  3-Methyl-2-oxobutanoic acid <=> L-Valine. L-Valine + Pyruvate <=> 3-Methyl-2-oxobutanoic acid + L-Alanine (R01215, EC 2.6.1.66). Catalysed by valine--pyruvate aminotransferase: ACIH2S_01450; alanine-synthesizing transaminase: ACIH2S_12180.
